Tryptophan metabolism in Campylobacter jejuni subsp. jejuni str. RM3420
Subsystem of 1340842.3 (emmamglass/PATHGENN), a genome-scale metabolic model of Campylobacter jejuni subsp. jejuni str. RM3420. It holds 4 reactions and 6 genes.
The model file names no subsystems; reactions are grouped by the subsystem or pathway that their identifiers have in BiGG, VMH, KEGG or MetaCyc, so a group may be only a fragment of its pathway.
The model names genes by KEGG entries, such as cje:Cj1385. These are probably homologs, not this organism's own genes.

1. Hydorogen-peroxide:hydrogen-peroxide oxidoreductase (rxn11962_c), EC 1.11.1.21, 1.11.1.6
   2 3-Hydroxyanthranilate + 4 O2 → 2 O2- + Cinnavalininate + 2 H2O2 + 2 H+  (cytosol)
   Genes: cje:Cj1385

2. Indole Acetamide Hydrolase (rxn38702_c), EC 3.5.1.4
   Indole-3-acetamide + H2O → Indoleacetate + NH3  (cytosol)
   Genes: lagg:B0E33_10030 or vei:Veis_0353

3. 3-Indoleacetonitrile aminohydrolase (rxn38356_c), EC 3.5.5.1
   3-Indoleacetonitrile + 2 H2O ⇌ NH3 + Indoleacetate  (cytosol)
   Genes: cji:CJSA_0999

4. 2-Aminomuconate Aminohydrolase (rxn02743_c), EC 3.5.99.5
   o-Aminomuconate + H2O → NH3 + 4-Oxalocrotonate  (cytosol)
   Genes: ruf:TH63_01400 or plk:CIK06_22400

Genes: cje:Cj1385, lagg:B0E33_10030, vei:Veis_0353, cji:CJSA_0999, ruf:TH63_01400, plk:CIK06_22400